nucleoside and nucleotide degradation (archaea) in Streptococcus thermophilus JIM 8232
Subsystem of Generated by homology with MetaCyc database (JunGeng/Microbiota-D3), a genome-scale metabolic model of Streptococcus thermophilus JIM 8232. It holds 4 reactions and 5 genes.

reaction | equation | compartment | EC | gene rule | PMID
RXN0-5199: guanosine phosphorylase | guanosine + phosphate ⇌ guanine + alpha-D-ribose-1-phosphate | system | 2.4.2.15, 2.4.2.1 | WP_011681179.1 or WP_014621642.1 | -
ADENPHOSPHOR-RXN: adenosine phosphorylase | adenosine + phosphate ⇌ adenine + alpha-D-ribose-1-phosphate | system | 2.4.2.1 | WP_014621642.1 | -
URPHOS-RXN: uridine phosphorylase | phosphate + uridine ⇌ alpha-D-ribose-1-phosphate + uracil | system | 2.4.2.2, 2.4.2.3 | WP_002950491.1 or WP_014621456.1 | -
CYTIKIN-RXN: cytidine kinase | ATP + cytidine → ADP + CMP + H+ | system | 2.7.1.213 | udk [WP_002946476.1] | -